One subsystem of Path2Models BMID000000142559, a genome-scale metabolic model of Clostridium acidurici (strain ATCC 7906 / DSM 604 / KCTC 5404 / 9a): 5 reactions and 5 genes.
The model assigns no subsystems; reactions are grouped by the KEGG pathway of their KEGG reaction, so a group may be only a fragment of its pathway. Arrows are two-way because the pipeline did not curate directions.

- H2O + NADP(+) + 2-Polyprenyl-6-hydroxyphenol <=> H(+) + dioxygen + 2-Polyprenylphenol + NADPH in the intracellular. 2-polyprenylphenol,NADPH:oxygen oxidoreductase (6-hydroxylating), encoded by Curi_c17400. KEGG R08768.
- H(+) + 4-Hydroxy-3-polyprenylbenzoate <=> CO(2) + 2-Polyprenylphenol in the intracellular. 4-hydroxy-3-polyprenylbenzoate carboxy-lyase (EC 4.1.1.-), encoded by Curi_c29110. KEGG R04985.
- H(+) + 4-hydroxy-3-octaprenylbenzoate <=> CO(2) + 2-octaprenylphenol in the intracellular. 3-octaprenyl-4-hydroxybenzoate carboxy-lyase (EC 4.1.1.-), encoded by Curi_c29110. KEGG R04986.
- 3-(all-trans-octaprenyl)benzene-1,2-diol + H2O + NADP(+) <=> H(+) + 2-octaprenylphenol + dioxygen + NADPH in the intracellular. R04987 (EC 1.14.13.-), encoded by Curi_c17400. KEGG R04987.
- 2-oxoglutarate + L-tyrosine zwitterion <=> 3-(4-hydroxyphenyl)pyruvate + L-glutamate in the intracellular. L-tyrosine:2-oxoglutarate aminotransferase (EC 2.6.1.1, 2.6.1.5, 2.6.1.57, 2.6.1.9), encoded by Curi_c15360 or Curi_c23220 or Curi_c28650. KEGG R00734.

Genes: Curi_c17400, Curi_c29110, Curi_c15360, Curi_c23220, Curi_c28650

Subsystem: Ubiquinone and other terpenoid-quinone biosynthesis